AGORA2 Mycobacterium abscessus M159: Glutathione metabolism
Organism: Mycobacterium abscessus M159
5 reactions and 9 genes.
Reactions are grouped by the subsystem they have in other AGORA2 strains.

1. (5-Glutamyl)-peptide:amino-acid 5-glutamyltransferase, EC 2.3.2.2
   L-3-Cyanoalanine + L-glutamate + proton ⇌ gamma-Glutamyl-beta-cyanoalanine + Water  (cytoplasm)
   Genes: UUI_RS0108570 or UUI_RS0105615
   MetaNetX MNXR74185

2. (5-Glutamyl)-peptide:amino-acid 5-glutamyltransferase, EC 2.3.2.2
   L-3-Cyanoalanine + L-glutamate + 2 proton → gamma-Glutamyl-3-aminopropiononitrile + Carbon dioxide + Water  (cytoplasm)
   Genes: UUI_RS0108570 or UUI_RS0105615
   MetaNetX MNXR79647

3. Alanyl Aminopeptidase (Cys-Gly), EC 3.4.11.1, 3.4.11.2, 3.4.11.23, 3.4.13.-, 3.4.13.18
   L-cysteinylglycine + Water → L-cysteine + Glycine  (cytoplasm)
   Genes: UUI_RS0109820 or UUI_RS0118415 or UUI_RS0111840 or UUI_RS0111135 or UUI_RS1000000126135 or UUI_RS0102360
   Rhea 28786; KEGG R00899; MetaNetX MNXR95828

4. Gamma-glutamyltransferase, EC 2.3.2.2
   L-cysteinylglycine + L-glutamate → Reduced glutathione + Water  (cytoplasm)
   Genes: UUI_RS0108570 or UUI_RS0105615
   MetaNetX MNXR31648

5. Glutathione Peroxidase, EC 1.11.1.9
   2 Reduced glutathione + Hydrogen peroxide → Oxidized glutathione + 2 Water  (cytoplasm)
   Genes: UUI_RS0105570
   MetaNetX MNXR2828

Genes: UUI_RS0108570, UUI_RS0105615, UUI_RS0109820, UUI_RS0118415, UUI_RS0111840, UUI_RS0111135, UUI_RS1000000126135, UUI_RS0102360, UUI_RS0105570